KBase model GCF_000196615.1, a genome-scale metabolic model of Erwinia billingiae Eb661: subsystems with one or two reactions
The model file names no subsystems; reactions are grouped by the subsystem or pathway that their identifiers have in BiGG, VMH, KEGG or MetaCyc, so a group may be only a fragment of its pathway.

Biosynthesis of siderophore group nonribosomal peptides
1. Isochorismate pyruvate-hydrolase (rxn02177_c0), EC 3.3.2.1
   H2O + Isochorismate => Pyruvate + 2,3-Dihydroxy-2,3-dihydrobenzoate  (cytosol)
   Genes: EBC_RS15535 and biuH

Cysteine Metabolism
1. Sulfate adenyltransferase (rxn09240_c0)
   H2O + ATP + GTP + Sulfate <=> Phosphate + PPi + GDP + H+ + APS  (cytosol)
   Genes: cysD and cysN
2. O3-acetyl-L-serine:thiosulfate 2-amino-2-carboxyethyltransferase (reducing, L-cysteine-forming) (rxn05733_c0), EC 2.5.1.47, 2.5.1.49
   H2S2O3 + O-Acetyl-L-serine + trdrd => Acetate + H+ + Sulfite + L-Cysteine + trdox  (cytosol)
   Genes: cysK and EBC_RS12150

S-adenosyl-L-methionine cycle I
1. S-ribosylhomocysteine lyase (rxn05958_c0), EC 4.4.1.21
   S-Ribosylhomocysteine => Homocysteine + 4-5-dihydroxy-2-3-pentanedione  (cytosol)
   Genes: luxS

glycerol-3-phosphate to cytochrome bo oxidase electron transfer
1. sn-glycerol 3-phosphate:ubiquinone-8 oxidoreductase (rxn08556_c0), EC 1.1.5.3, 1.1.99.5
   Glycerol-3-phosphate + Ubiquinone-8 => Glycerone-phosphate + Ubiquinol-8  (cytosol)
   Genes: glpD
2. anaerobic glycerol-3-phosphate dehydrogenase (rxn08558_c0), EC 1.1.5.3, 1.1.99.5
   Glycerol-3-phosphate + 2-Demethylmenaquinone 8 => Glycerone-phosphate + 2-Demethylmenaquinol 8  (cytosol)
   Genes: glpD

superpathway of (Kdo)2-lipid A biosynthesis
1. D-arabinose-5-phosphate aldose-ketose-isomerase (rxn01117_c0), EC 5.3.1.13
   D-Arabinose5-phosphate <=> D-Ribulose5-phosphate  (cytosol)
   Genes: kdsD and EBC_RS14675

(aminomethyl)phosphonate degradation
1. diphosphate phosphohydrolase (rxn00001_c0), EC 3.6.1.1
   H2O + PPi => 2 Phosphate + H+  (cytosol)
   Genes: EBC_RS00510 or ppa

Lipid A-core biosynthesis (E. coli K-12)
1. heptosyltransferase I (LPS core synthesis) (rxn08710_c0), EC 2.4.-.-
   3 H+ + kdo2-lipid a + ADP-L-glycero-D-manno-heptose <=> ADP + heptosyl-kdo2-lipidA  (cytosol)
   Genes: rfaC
2. heptosyltransferase II (LPS core synthesis) (rxn08711_c0), EC 2.-.-.-
   ADP-L-glycero-D-manno-heptose + heptosyl-kdo2-lipidA <=> ADP + heptosyl-heptosyl-kdo2-lipidA  (cytosol)
   Genes: rfaF

Taurine and hypotaurine metabolism
1. ATP:acetate phosphotransferase (rxn00225_c0), EC 2.7.2.1, 2.7.2.15
   ATP + Acetate <=> ADP + Acetylphosphate  (cytosol)
   Genes: ackA
2. acetyl-CoA:phosphate acetyltransferase (rxn00173_c0), EC 2.3.1.8
   Phosphate + Acetyl-CoA <=> CoA + Acetylphosphate  (cytosol)
   Genes: pta

Polycyclic aromatic hydrocarbon degradation
1. 1-hydroxy-2-naphthoate,NADH:oxygen oxidoreductase (2-hydroxylating, decarboxylating) (rxn03906_c0), EC 1.14.13.1, 1.14.13.135
   NADH + O2 + 2 H+ + 1-Hydroxy-2-naphthoate => H2O + NAD + CO2 + 1,2-Naphthalenediol  (cytosol)
   Genes: hpxO

spermine and spermidine degradation I
1. Spermidine acetyltransferase (rxn09264_c0), EC 2.3.1.57
   Acetyl-CoA + Spermidine => CoA + H+ + N1-Acetylspermidine  (cytosol)
   Genes: speG

Purine and Pyrimidine Biosynthesis
1. dihydroorotic acid (menaquinone-8) (rxn08336_c0), EC 1.3.3.1
   S-Dihydroorotate + Menaquinone 8 => Orotate + Menaquinol 8  (cytosol)
   Genes: pyrD

Cyanoamino acid metabolism
1. (5-Glutamyl)-peptide:amino-acid 5-glutamyltransferase (rxn02791_c0), EC 2.3.2.2
   L-Glutamate + L-3-Cyanoalanine <=> H2O + gamma-Glutamyl-beta-cyanoalanine  (cytosol)
   Genes: EBC_RS24245 and EBC_RS05970 and ggt

glycerol degradation I
1. glycerol transport in/out via diffusion reversible (rxn05581_c0)
   Glycerol [cytosol] <=> Glycerol [extracellular space]
   Genes: EBC_RS02140

Butirosin and neomycin biosynthesis
1. FMNH2:NAD+ oxidoreductase (rxn03974_c0), EC 1.5.1.-, 1.5.1.29, 1.5.1.39
   NADH + FMN + 2 H+ => NAD + FMNH2  (cytosol)
   Genes: ssuE

catechol degradation to beta-ketoadipate
1. 2,5-Dihydro-5-oxofuran-2-acetate lyase (decyclizing) (rxn02782_c0), EC 5.5.1.1
   Muconolactone <=> H+ + cis,cis-Muconate  (cytosol)
   Genes: dgcA

Teichoic acid biosynthesis
1. trans-hexaprenyltranstransferase (rxn03891_c0), EC 2.5.1.-, 2.5.1.30
   Isopentenyldiphosphate + all-trans-Hexaprenyl diphosphate => PPi + H+ + all-trans-Heptaprenyl diphosphate  (cytosol)
   Genes: ispB

superpathway of phospholipid biosynthesis I (bacteria)
1. acyl-CoA:sn-glycerol-3-phosphate 1-O-acyltransferase (rxn10204_c0), EC 2.3.1.15
   Glycerol-3-phosphate + strcoa => CoA + 1-octadecanoyl-sn-glycerol 3-phosphate  (cytosol)
   Genes: plsB or (plsY and plsX)

Peptidoglycan Metabolism
1. Undecaprenyl-diphospho-N-acetylmuramoyl-(N-acetylglucosamine)- (rxn03406_c0), EC 6.3.1.2
   ATP + NH3 + Undecaprenyl-diphospho-N-acetylmuramoyl-(N-acetylglucosamine)-L-alanyl-D-glutamyl-L-lysyl-D-alanyl-D-alanine => ADP + Phosphate + H+ + Undecaprenyl-diphospho-N-acetylmuramoyl-(N-acetylglucosamine)-L-alanyl-D-glutaminyl-L-lysyl-D-alanyl-D-alanine  (cytosol)
   Genes: glnT and glnA

1,3-propanediol biosynthesis (engineered)
1. D-glucose transport in via proton symport (rxn05573_c0)
   D-Glucose [extracellular space] + H+ [extracellular space] <=> D-Glucose [cytosol] + H+ [cytosol]
   Genes: fucP

Lipoic acid metabolism
1. ATP:lipoate adenylyltransferase (rxn07584_c0), EC 2.7.7.63
   ATP + Lipoate <=> PPi + Lipoyl-AMP  (cytosol)
   Genes: EBC_RS04680

superoxide radicals degradation
1. Superoxide:superoxide oxidoreductase (rxn00206_c0), EC 1.15.1.1
   2 H+ + 2 O2- => O2 + H2O2  (cytosol)
   Genes: sodA

superpathway of chorismate metabolism
1. GTP 7,8-8,9-dihydrolase (rxn00299_c0), EC 3.5.4.16
   H2O + GTP => Formate + H+ + 7,8-Dihydroneopterin 3'-triphosphate  (cytosol)
   Genes: folE
2. 1,4-dihydroxy-2-naphthoate octaprenyltransferase (rxn08333_c0), EC 2.5.1.74
   1-4-Dihydroxy-2-naphthoate + Farnesylfarnesylgeraniol => CO2 + PPi + 2-Demethylmenaquinol 8  (cytosol)

TCA cycle VII (acetate-producers)
1. FAD-dependent malate dehydrogenase (rxn08900_c0), EC 1.1.5.4, 1.1.99.16
   L-Malate + Ubiquinone-8 => Oxaloacetate + Ubiquinol-8  (cytosol)
   Genes: mqo and mqo

glucose and glucose-1-phosphate degradation
1. D-Glucose-1-phosphate phosphohydrolase (rxn00221_c0), EC 3.1.3.10
   H2O + Glucose-1-phosphate => Phosphate + D-Glucose  (cytosol)
   Genes: agp

Dioxin degradation
1. salicylate,NADH:oxygen oxidoreductase (1-hydroxylating, decarboxylating) (rxn00589_c0), EC 1.14.13.1
   NADH + O2 + 2 H+ + SALC => H2O + NAD + CO2 + Catechol  (cytosol)
   Genes: hpxO

Oxidoreduction of electron transfer metabolites
1. NADH dehydrogenase (ubiquinone-8 & 3.5 protons) (rxn10122_c0), EC 1.6.5.3
   NADH [cytosol] + 4.5 H+ [cytosol] + Ubiquinone-8 [cytosol] <=> NAD [cytosol] + 3.5 H+ [extracellular space] + Ubiquinol-8 [cytosol]
   Genes: nuoJ and nuoE and nuoI and nuoH and nuoL and nuoF and nuoN and EBC_RS17100 and nuoG and EBC_RS17095 and nuoC and nuoM and nuoK

rubber biosynthesis
1. Farnesyl diphosphate:Isopentenyl diphosphate farnesyl cistransferase (rxn03843_c0), EC 2.5.1.-
   Isopentenyldiphosphate + Farnesyldiphosphate => PPi + H+ + trans,trans,cis-Geranylgeranyl diphosphate  (cytosol)
   Genes: ispU

Alanine and Aspartate Metabolism
1. D-Amino acid dehydrogenase (rxn08291_c0), EC 1.4.99.1
   H2O + FAD + H+ + D-Alanine <=> NH3 + Pyruvate + FADH2  (cytosol)
   Genes: EBC_RS13920 and EBC_RS20155 and EBC_RS15870

heterolactic fermentation
1. rxn11040 (rxn11040_c0), EC 1.1.1.343, 1.1.1.44
   NAD + 6-Phospho-D-gluconate <=> NADH + CO2 + D-Ribulose5-phosphate  (cytosol)
   Genes: gndA

ATP biosynthesis
1. F(1)-ATPase (rxn10042_c0), EC 3.6.3.14, 7.1.2.2
   ADP [cytosol] + Phosphate [cytosol] + 4 H+ [extracellular space] <=> H2O [cytosol] + ATP [cytosol] + 3 H+ [cytosol]
   Genes: atpG and atpD and EBC_RS24575 and atpI and atpA and atpH

Carbohydrates and related molecules
1. 6-phospho-beta-glucosidase (rxn09992_c0)
   H2O + Salicin-6P => D-glucose-6-phosphate + Saligenin  (cytosol)
   Genes: EBC_RS04875 and EBC_RS19915 and EBC_RS21605
2. (R,R)-tartrate carboxy-lyase (D-glycerate-forming) (rxn01285_c0), EC 4.1.1.73
   H+ + Tartrate => CO2 + Glycerate  (cytosol)
   Genes: EBC_RS24080

adenosylcobalamin biosynthesis II (aerobic)
1. S-adenosyl-L-methionine:uroporphyrinogen-III C-methyltransferase (rxn05005_c0), EC 2.1.1.107
   S-Adenosyl-L-methionine + UroporphyrinogenIII <=> S-Adenosyl-homocysteine + H+ + Precorrin 1  (cytosol)
   Genes: cysG and cysG
2. S-adenosyl-L-methionine:precorrin-1 C-methyltransferase (rxn05006_c0), EC 2.1.1.107
   S-Adenosyl-L-methionine + Precorrin 1 <=> S-Adenosyl-homocysteine + Precorrin 2  (cytosol)
   Genes: cysG and cysG

D-Alanine metabolism
1. alanine racemase (rxn00283_c0), EC 5.1.1.1
   L-Alanine <=> D-Alanine  (cytosol)
   Genes: dadX
2. D-AlanineD-Alanine ligase (ADP-forming) (rxn00851_c0), EC 6.3.2.4
   ATP + 2 D-Alanine => ADP + Phosphate + H+ + Ala-Ala  (cytosol)

superpathway of methylglyoxal degradation
1. D-lactate dehydrogenase (rxn08783_c0), EC 1.1.-.-, 1.1.2.4, 1.1.5.-
   D-Lactate + Ubiquinone-8 => Pyruvate + Ubiquinol-8  (cytosol)
   Genes: dld and EBC_RS13205 and dld

aerobic respiration I (cytochrome c)
1. dihydronicotinamide adenine dinucleotide-coenzyme Q reductase (rxn08975_c0), EC 1.6.5.2, 1.6.5.3, 1.6.5.9
   NADH + H+ + Ubiquinone-8 => NAD + Ubiquinol-8  (cytosol)
   Genes: EBC_RS10150
2. fumarate reductase complex (i.e. FRD, involved in anaerobic respiration, repressed in aerobic respiration) (rxn09272_c0), EC 1.3.5.1, 1.3.99.1
   Succinate + Ubiquinone-8 <=> Fumarate + Ubiquinol-8  (cytosol)
   Genes: (sdhA and frdA) or (frdC and sdhC and sdhD and EBC_RS10485 and frdD and EBC_RS10400) or (frdA and EBC_RS08210 and sdhA and EBC_RS03730)

ophiobolin F biosynthesis
1. geranylgeranyl-diphosphate:isopentenyl-diphosphate transtransferase (rxn05287_c0), EC 2.5.1.81
   Isopentenyldiphosphate + Geranylgeranyl diphosphate => PPi + H+ + pendp  (cytosol)
   Genes: ispB

Synthesis and degradation of ketone bodies
1. (R)-3-Hydroxybutanoate:NAD+ oxidoreductase (rxn00992_c0), EC 1.1.1.30
   NAD + (R)-3-Hydroxybutanoate <=> NADH + H+ + Acetoacetate  (cytosol)
   Genes: ltnD

enterobacterial common antigen biosynthesis
1. UDP-N-acetyl-D-glucosamine:undecaprenyl-phosphate N-acetyl-D-glucosamine phosphotransferase (rxn08040_c0), EC 2.7.8.33
   UDP-N-acetylglucosamine + Undecaprenylphosphate <=> UMP + Undecaprenyl diphospho N-acetyl-glucosamine  (cytosol)
   Genes: wecA

Quinone Biosynthesis
1. PPTT (rxn03892_c0), EC 2.5.1.-, 2.5.1.33
   Isopentenyldiphosphate + pendp => PPi + H+ + all-trans-Hexaprenyl diphosphate  (cytosol)
   Genes: ispB

Selenocompound metabolism
1. ATP:selenide, water phosphotransferase (rxn02569_c0), EC 2.7.9.3
   H2O + ATP + Selenide <=> Phosphate + AMP + 2 H+ + Selenophosphate  (cytosol)
   Genes: selD

L-methionine salvage from L-homocysteine
1. S-methylmethionine homocysteine transmethylase (rxn08703_c0), EC 2.1.1.10
   Homocysteine + S-Methyl-L-methionine <=> 2 L-Methionine + H+  (cytosol)
   Genes: mmuM

pyruvate to cytochrome bo oxidase electron transfer
1. pyruvic (cytochrome b1) dehydrogenase (rxn09167_c0), EC 1.2.2.2, 1.2.5.1
   H2O + Pyruvate + Ubiquinone-8 => CO2 + Acetate + Ubiquinol-8  (cytosol)
   Genes: poxB

long-chain fatty acid activation
1. acyl-coenzyme A ligase (rxn09449_c0), EC 6.2.1.3
   ATP + CoA + ocdca => PPi + AMP + H+ + strcoa  (cytosol)
   Genes: EBC_RS04780 and fadD and EBC_RS20300
2. acyl-coenzyme A ligase (rxn05736_c0), EC 6.2.1.3
   ATP + CoA + Myristic acid => PPi + AMP + H+ + Myristoyl-CoA  (cytosol)
   Genes: EBC_RS04780 and fadD and EBC_RS20300

Methionine and cysteine metabolism
1. O-Succinyl-L-homoserine succinate-lyase (adding cysteine) (rxn01816_c0), EC 2.5.1.48
   Succinate + H+ + Cystathionine <=> L-Cysteine + O-Succinyl-L-homoserine  (cytosol)
   Genes: EBC_RS05040 and EBC_RS05520 and metB

Valine, leucine, and isoleucine metabolism
1. 3-Hydroxy-2-methylpropanoate:NAD+ oxidoreductase (rxn01480_c0), EC 1.1.1.31
   NAD + 3-Hydroxyisobutyrate <=> NADH + H+ + 3-Oxo-2-methylpropanoate  (cytosol)
   Genes: fadJ and fadB
2. 3-isopropylmalate dehydrogenase (rxn13022_c0)
   NAD + 2-Isopropylmalate => NADH + CO2 + 4MOP  (cytosol)

Carbon fixation pathways in prokaryotes
1. Succinate:(acceptor) oxidoreductase (rxn00288_c0), EC 1.3.99.1
   Fumarate + FADH2 => FAD + Succinate + H+  (cytosol)
   Genes: sdhC or sdhD or (frdA and EBC_RS08210 and sdhA and EBC_RS03730) or frdD or (EBC_RS10485 and EBC_RS10400) or frdC

superpathway of cytosolic glycolysis (plants), pyruvate dehydrogenase and TCA cycle
1. 2-Oxoglutarate dehydrogenase complex (rxn08094_c0), EC 1.2.1.M9, 1.2.4.2, 1.8.1.4
   NAD + CoA + 2-Oxoglutarate <=> NADH + CO2 + Succinyl-CoA  (cytosol)
   Genes: sucA or odhB

Channel-type facilitator
1. potassium transport out via proton antiport (rxn05596_c0), EC 2.A.37.-.-
   H+ [extracellular space] + K+ [cytosol] <=> H+ [cytosol] + K+ [extracellular space]
   Genes: trkH or trkA

trehalose biosynthesis I
1. UDPglucose:D-glucose-6-phosphate 1-alpha-D-glucosyltransferase (rxn00605_c0), EC 2.4.1.15
   UDP-glucose + D-glucose-6-phosphate <=> UDP + Trehalose 6-phosphate  (cytosol)
   Genes: otsA

Inositol Metabolism
1. rxn03931 (rxn03931_c0), EC 3.7.1.-
   H2O + DKDI => H+ + DKH  (cytosol)
   Genes: iolD

Nucleotide Metabolism
1. adenylate kinase (Inorganic triphosphate) (rxn10052_c0)
   AMP + Triphosphate <=> ADP + PPi  (cytosol)
   Genes: adk

arsenic detoxification (mammals)
1. arsenite transporter via uniport (rxn05507_c0)
   Arsenite [cytosol] <=> Arsenite [extracellular space]
   Genes: EBC_RS00095

Aminobenzoate degradation
1. 4-Nitrophenyl phosphate phosphohydrolase (rxn02166_c0), EC 3.1.3.1, 3.1.3.2, 3.1.3.41
   H2O + 4-Nitrophenyl phosphate => Phosphate + PNP  (cytosol)
   Genes: phoA

superpathway of histidine, purine, and pyrimidine biosynthesis
1. (S)-dihydroorotate:quinone oxidoreductase (rxn08335_c0), EC 1.3.3.1, 1.3.5.2
   S-Dihydroorotate + Ubiquinone-8 => Orotate + Ubiquinol-8  (cytosol)
   Genes: pyrD

Respiration
1. Ferredoxin:NADP+ oxidoreductase (rxn05937_c0), EC 1.18.1.2
   NADP + H+ + Reducedferredoxin <=> NADPH + Oxidizedferredoxin  (cytosol)
   Genes: fpr

sedoheptulose bisphosphate bypass
1. ATP:Sedoheptulose 7-phosphate 1-phosphotransferase (rxn01343_c0), EC 2.7.1.11
   ATP + Sedoheptulose7-phosphate <=> ADP + H+ + Sedoheptulose 1,7-bisphosphate  (cytosol)
   Genes: EBC_RS20645 and pfkA

pyruvate fermentation to ethanol II
1. pyruvate carboxy-lyase (acetaldehyde-forming) (rxn00168_c0), EC 4.1.1.1
   Pyruvate + H+ <=> CO2 + Acetaldehyde  (cytosol)
   Genes: EBC_RS17940

Alternate Carbon
1. S-adenosyl-L-methionine:(E)-prop-1-ene-1,2,3-tricarboxylate 2'-O-methyltransferase (rxn04016_c0), EC 2.1.1.144
   S-Adenosyl-L-methionine + trans-Aconitate <=> S-Adenosyl-homocysteine + (E)-3-(Methoxycarbonyl)pent-2-enedioate  (cytosol)
   Genes: tam

superpathway of purine nucleotides de novo biosynthesis II
1. glycinamide ribonucleotide transformylase (rxn04783_c0), EC 2.1.2.-
   ATP + Formate + GAR => ADP + Phosphate + H+ + N-Formyl-GAR  (cytosol)
   Genes: purT

pentose phosphate pathway (oxidative branch) I
1. D-glucose-6-phosphate:NADP+ 1-oxidoreductase (rxn00604_c0), EC 1.1.1.363, 1.1.1.49
   NADP + D-glucose-6-phosphate <=> NADPH + H+ + 6-phospho-D-glucono-1-5-lactone  (cytosol)
   Genes: zwf

Transport, periplasmatic
1. cellobiose transport via PEP:Pyr PTS (rxn05518_c0)
   Phosphoenolpyruvate [cytosol] + CELB [extracellular space] <=> Pyruvate [cytosol] + cellobiose 6-phoshate [cytosol]
   Genes: (EBC_RS19785 and celB and EBC_RS19780) or (EBC_RS19770 and EBC_RS21615)

Fatty acid activation
1. fatty-acid--CoA ligase (octadecenoate) (rxn09448_c0)
   ATP + CoA + octadecenoate => PPi + AMP + Octadecenoyl-CoA  (cytosol)
   Genes: EBC_RS04780 and fadD and EBC_RS20300

Fatty acid synthesis
1. b-ketoacyl synthetase (n-C18:1) (rxn10030_c0)
   15 NADPH + Acetyl-CoA + 22 H+ + 8 Malonyl-CoA => 7 H2O + 15 NADP + 9 CoA + 8 CO2 + octadecenoate  (cytosol)

Lipids
1. b-ketoacyl synthetase (n-C14:0) (rxn05744_c0)
   12 NADPH + Acetyl-CoA + 17 H+ + 6 Malonyl-CoA => 5 H2O + 12 NADP + 7 CoA + 6 CO2 + Myristic acid  (cytosol)

L-leucine degradation I
1. 4-methyl-2-oxopentanoate:NAD+ oxidoreductase (CoA-mehtylpropanoylating) (rxn01207_c0), EC 1.2.1.25
   NAD + CoA + 4MOP => NADH + CO2 + Isovaleryl-CoA  (cytosol)

L-lysine biosynthesis I
1. L-Aspartate-4-semialdehyde hydro-lyase (adding pyruvate and cyclizing) (rxn01644_c0), EC 4.2.1.52
   Pyruvate + L-Aspartate4-semialdehyde => 2 H2O + H+ + Dihydrodipicolinate  (cytosol)